One subsystem of Methylocystis_parvus (xinlia/BuildGEM), a genome-scale metabolic model of Methylocystis parvus: 38 reactions and 19 genes.
The model file names no subsystems; reactions are grouped by the subsystem or pathway that their identifiers have in BiGG, VMH, KEGG or MetaCyc, so a group may be only a fragment of its pathway.

1. (3R)-3-Hydroxypalmitoyl-[acyl-carrier-protein]:NADP+ oxidoreductase, EC 1.1.1.100, 2.3.1.85, 2.3.1.86
   NADP + R-3-hydroxypalmitoyl-acyl-carrierprotein- <-> NADPH + 3-oxohexadecanoyl-acp  (cytosol_0)
   Genes: 6666666.378008.peg.1614 or 6666666.378008.peg.3071 or 6666666.378008.peg.1195 or 6666666.378008.peg.2985 or 6666666.378008.peg.3363 or 6666666.378008.peg.2893 or 6666666.378008.peg.1614 or 6666666.378008.peg.3071 or 6666666.378008.peg.1195 or 6666666.378008.peg.2985 or 6666666.378008.peg.3363 or 6666666.378008.peg.2893 or 6666666.378008.peg.1614 or 6666666.378008.peg.3071 or 6666666.378008.peg.1195 or 6666666.378008.peg.2985 or 6666666.378008.peg.3363 or 6666666.378008.peg.2893 or 6666666.378008.peg.1614 or 6666666.378008.peg.3071 or 6666666.378008.peg.1195 or 6666666.378008.peg.2985 or 6666666.378008.peg.3363 or 6666666.378008.peg.2893 or 6666666.378008.peg.1614 or 6666666.378008.peg.3071 or 6666666.378008.peg.1195 or 6666666.378008.peg.2985 or 6666666.378008.peg.3363 or 6666666.378008.peg.2893 or 6666666.378008.peg.1614 or 6666666.378008.peg.3071 or 6666666.378008.peg.1195 or 6666666.378008.peg.2985 or 6666666.378008.peg.3363 or 6666666.378008.peg.2893

2. (3R)-3-Hydroxydodecanoyl-[acyl-carrier-protein]:NADP+ oxidoreductase, EC 1.1.1.100, 2.3.1.85, 2.3.1.86
   NADP + D-3-Hydroxydodecanoyl-[acp] <-> NADPH + 3-oxododecanoyl-acp  (cytosol_0)
   Genes: 6666666.378008.peg.1614 or 6666666.378008.peg.3071 or 6666666.378008.peg.1195 or 6666666.378008.peg.2985 or 6666666.378008.peg.3363 or 6666666.378008.peg.2893 or 6666666.378008.peg.1614 or 6666666.378008.peg.3071 or 6666666.378008.peg.1195 or 6666666.378008.peg.2985 or 6666666.378008.peg.3363 or 6666666.378008.peg.2893 or 6666666.378008.peg.1614 or 6666666.378008.peg.3071 or 6666666.378008.peg.1195 or 6666666.378008.peg.2985 or 6666666.378008.peg.3363 or 6666666.378008.peg.2893 or 6666666.378008.peg.1614 or 6666666.378008.peg.3071 or 6666666.378008.peg.1195 or 6666666.378008.peg.2985 or 6666666.378008.peg.3363 or 6666666.378008.peg.2893 or 6666666.378008.peg.1614 or 6666666.378008.peg.3071 or 6666666.378008.peg.1195 or 6666666.378008.peg.2985 or 6666666.378008.peg.3363 or 6666666.378008.peg.2893 or 6666666.378008.peg.1614 or 6666666.378008.peg.3071 or 6666666.378008.peg.1195 or 6666666.378008.peg.2985 or 6666666.378008.peg.3363 or 6666666.378008.peg.2893

3. (3R)-3-Hydroxydecanoyl-[acyl-carrier-protein]:NADP+ oxidoreductase, EC 1.1.1.100, 2.3.1.85, 2.3.1.86
   NADP + (R)-3-Hydroxydecanoyl-[acyl-carrier protein] <-> NADPH + H+ + 3-oxodecanoyl-acp  (cytosol_0)
   Genes: 6666666.378008.peg.1614 or 6666666.378008.peg.3071 or 6666666.378008.peg.1195 or 6666666.378008.peg.2985 or 6666666.378008.peg.3363 or 6666666.378008.peg.2893 or 6666666.378008.peg.1614 or 6666666.378008.peg.3071 or 6666666.378008.peg.1195 or 6666666.378008.peg.2985 or 6666666.378008.peg.3363 or 6666666.378008.peg.2893 or 6666666.378008.peg.1614 or 6666666.378008.peg.3071 or 6666666.378008.peg.1195 or 6666666.378008.peg.2985 or 6666666.378008.peg.3363 or 6666666.378008.peg.2893 or 6666666.378008.peg.1614 or 6666666.378008.peg.3071 or 6666666.378008.peg.1195 or 6666666.378008.peg.2985 or 6666666.378008.peg.3363 or 6666666.378008.peg.2893 or 6666666.378008.peg.1614 or 6666666.378008.peg.3071 or 6666666.378008.peg.1195 or 6666666.378008.peg.2985 or 6666666.378008.peg.3363 or 6666666.378008.peg.2893 or 6666666.378008.peg.1614 or 6666666.378008.peg.3071 or 6666666.378008.peg.1195 or 6666666.378008.peg.2985 or 6666666.378008.peg.3363 or 6666666.378008.peg.2893

4. (3R)-3-Hydroxyhexanoyl-[acyl-carrier-protein]:NADP+ oxidoreductase, EC 1.1.1.100, 2.3.1.85, 2.3.1.86
   NADP + D-3-Hydroxyhexanoyl-[acp] <-> NADPH + 3-Oxohexanoyl-[acp]  (cytosol_0)
   Genes: 6666666.378008.peg.1614 or 6666666.378008.peg.3071 or 6666666.378008.peg.1195 or 6666666.378008.peg.2985 or 6666666.378008.peg.3363 or 6666666.378008.peg.2893 or 6666666.378008.peg.1614 or 6666666.378008.peg.3071 or 6666666.378008.peg.1195 or 6666666.378008.peg.2985 or 6666666.378008.peg.3363 or 6666666.378008.peg.2893 or 6666666.378008.peg.1614 or 6666666.378008.peg.3071 or 6666666.378008.peg.1195 or 6666666.378008.peg.2985 or 6666666.378008.peg.3363 or 6666666.378008.peg.2893 or 6666666.378008.peg.1614 or 6666666.378008.peg.3071 or 6666666.378008.peg.1195 or 6666666.378008.peg.2985 or 6666666.378008.peg.3363 or 6666666.378008.peg.2893 or 6666666.378008.peg.1614 or 6666666.378008.peg.3071 or 6666666.378008.peg.1195 or 6666666.378008.peg.2985 or 6666666.378008.peg.3363 or 6666666.378008.peg.2893 or 6666666.378008.peg.1614 or 6666666.378008.peg.3071 or 6666666.378008.peg.1195 or 6666666.378008.peg.2985 or 6666666.378008.peg.3363 or 6666666.378008.peg.2893

5. (3R)-3-Hydroxybutanoyl-[acyl-carrier protein]:NADP+ oxidoreductase, EC 1.1.1.100, 2.3.1.85, 2.3.1.86
   NADP + (R)-3-Hydroxybutanoyl-[acyl-carrier protein] <-> NADPH + Acetoacetyl-ACP  (cytosol_0)
   Genes: 6666666.378008.peg.1614 or 6666666.378008.peg.3071 or 6666666.378008.peg.1195 or 6666666.378008.peg.2985 or 6666666.378008.peg.3363 or 6666666.378008.peg.2893 or 6666666.378008.peg.1614 or 6666666.378008.peg.3071 or 6666666.378008.peg.1195 or 6666666.378008.peg.2985 or 6666666.378008.peg.3363 or 6666666.378008.peg.2893 or 6666666.378008.peg.1614 or 6666666.378008.peg.3071 or 6666666.378008.peg.1195 or 6666666.378008.peg.2985 or 6666666.378008.peg.3363 or 6666666.378008.peg.2893 or 6666666.378008.peg.1614 or 6666666.378008.peg.3071 or 6666666.378008.peg.1195 or 6666666.378008.peg.2985 or 6666666.378008.peg.3363 or 6666666.378008.peg.2893 or 6666666.378008.peg.1614 or 6666666.378008.peg.3071 or 6666666.378008.peg.1195 or 6666666.378008.peg.2985 or 6666666.378008.peg.3363 or 6666666.378008.peg.2893 or 6666666.378008.peg.1614 or 6666666.378008.peg.3071 or 6666666.378008.peg.1195 or 6666666.378008.peg.2985 or 6666666.378008.peg.3363 or 6666666.378008.peg.2893

6. Palmitate:CoA ligase (AMP-forming), EC 6.2.1.3
   ATP + CoA + Palmitate -> PPi + AMP + H+ + Palmitoyl-CoA  (cytosol_0)

7. Acyl carrier protein acetyltransferase
   CoA + H+ + hexadecanoyl-acp <-> Palmitoyl-CoA + ACP  (cytosol_0)
   Genes: 6666666.378008.peg.1192

8. Malonyl CoA acyl carrier protein S malonyltransferase, EC 2.3.1.39, 2.3.1.85, 2.3.1.86
   H+ + Malonyl-CoA + ACP <-> CoA + Malonyl-acyl-carrierprotein-  (cytosol_0)
   Genes: 6666666.378008.peg.1192

9. butyryl acyl carrier protein malonyl acyl carrier protein C acyltransferase decarboxylating, EC 2.3.1.179, 2.3.1.180, 2.3.1.41
   Butyryl-ACP + Malonyl-acyl-carrierprotein- -> CO2 + 3-Oxohexanoyl-[acp] + ACP  (cytosol_0)
   Genes: 6666666.378008.peg.957 or 6666666.378008.peg.4759 or 6666666.378008.peg.1198 or 6666666.378008.peg.957 or 6666666.378008.peg.4759 or 6666666.378008.peg.1198 or 6666666.378008.peg.3318 or 6666666.378008.peg.957 or 6666666.378008.peg.4759 or 6666666.378008.peg.1198 or 6666666.378008.peg.3755 or 6666666.378008.peg.2887 or 6666666.378008.peg.3755 or 6666666.378008.peg.2887 or 6666666.378008.peg.2008

10. acetyl-CoA:[acyl-carrier-protein] S-acetyltransferase, EC 2.3.1.179, 2.3.1.180, 2.3.1.38
   Acetyl-CoA + ACP <-> CoA + Acetyl-ACP  (cytosol_0)
   Genes: 6666666.378008.peg.957 or 6666666.378008.peg.4759 or 6666666.378008.peg.1198 or 6666666.378008.peg.3755 or 6666666.378008.peg.2887 or 6666666.378008.peg.957 or 6666666.378008.peg.4759 or 6666666.378008.peg.1198 or 6666666.378008.peg.3755 or 6666666.378008.peg.2887 or 6666666.378008.peg.957 or 6666666.378008.peg.4759 or 6666666.378008.peg.1198

11. Acyl acyl carrier protein malonyl acyl carrier protein C acyltransferase decarboxylating, EC 2.3.1.179, 2.3.1.180, 2.3.1.41
   Malonyl-acyl-carrierprotein- + Acetyl-ACP -> CO2 + Acetoacetyl-ACP + ACP  (cytosol_0)
   Genes: 6666666.378008.peg.3318 or 6666666.378008.peg.957 or 6666666.378008.peg.4759 or 6666666.378008.peg.1198 or 6666666.378008.peg.957 or 6666666.378008.peg.4759 or 6666666.378008.peg.1198 or 6666666.378008.peg.957 or 6666666.378008.peg.4759 or 6666666.378008.peg.1198 or 6666666.378008.peg.3755 or 6666666.378008.peg.2887 or 6666666.378008.peg.3755 or 6666666.378008.peg.2887 or 6666666.378008.peg.2008

12. hexanoyl acyl carrier protein malonyl acyl carrier protein C acyltransferase decarboxylating, EC 2.3.1.179, 2.3.1.180, 2.3.1.41
   H+ + Hexanoyl-ACP + Malonyl-acyl-carrierprotein- -> CO2 + 3-oxooctanoyl-acp + ACP  (cytosol_0)
   Genes: 6666666.378008.peg.957 or 6666666.378008.peg.4759 or 6666666.378008.peg.1198 or 6666666.378008.peg.957 or 6666666.378008.peg.4759 or 6666666.378008.peg.1198 or 6666666.378008.peg.3318 or 6666666.378008.peg.957 or 6666666.378008.peg.4759 or 6666666.378008.peg.1198 or 6666666.378008.peg.3755 or 6666666.378008.peg.2887 or 6666666.378008.peg.3755 or 6666666.378008.peg.2887 or 6666666.378008.peg.2008

13. (3R)-3-Hydroxyoctanoyl-[acyl-carrier-protein]:NADP+ oxidoreductase, EC 1.1.1.100, 2.3.1.85, 2.3.1.86
   NADP + (R)-3-Hydroxyoctanoyl-[acyl-carrier protein] <-> NADPH + H+ + 3-oxooctanoyl-acp  (cytosol_0)
   Genes: 6666666.378008.peg.1614 or 6666666.378008.peg.3071 or 6666666.378008.peg.1195 or 6666666.378008.peg.2985 or 6666666.378008.peg.3363 or 6666666.378008.peg.2893 or 6666666.378008.peg.1614 or 6666666.378008.peg.3071 or 6666666.378008.peg.1195 or 6666666.378008.peg.2985 or 6666666.378008.peg.3363 or 6666666.378008.peg.2893 or 6666666.378008.peg.1614 or 6666666.378008.peg.3071 or 6666666.378008.peg.1195 or 6666666.378008.peg.2985 or 6666666.378008.peg.3363 or 6666666.378008.peg.2893 or 6666666.378008.peg.1614 or 6666666.378008.peg.3071 or 6666666.378008.peg.1195 or 6666666.378008.peg.2985 or 6666666.378008.peg.3363 or 6666666.378008.peg.2893 or 6666666.378008.peg.1614 or 6666666.378008.peg.3071 or 6666666.378008.peg.1195 or 6666666.378008.peg.2985 or 6666666.378008.peg.3363 or 6666666.378008.peg.2893 or 6666666.378008.peg.1614 or 6666666.378008.peg.3071 or 6666666.378008.peg.1195 or 6666666.378008.peg.2985 or 6666666.378008.peg.3363 or 6666666.378008.peg.2893

14. Decanoyl acyl carrier protein malonyl acyl carrier protein C acyltransferase decarboxylating, EC 2.3.1.179, 2.3.1.180, 2.3.1.41
   Decanoyl-ACP + Malonyl-acyl-carrierprotein- -> CO2 + 3-oxododecanoyl-acp + ACP  (cytosol_0)
   Genes: 6666666.378008.peg.3318 or 6666666.378008.peg.957 or 6666666.378008.peg.4759 or 6666666.378008.peg.1198 or 6666666.378008.peg.957 or 6666666.378008.peg.4759 or 6666666.378008.peg.1198 or 6666666.378008.peg.957 or 6666666.378008.peg.4759 or 6666666.378008.peg.1198 or 6666666.378008.peg.3755 or 6666666.378008.peg.2887 or 6666666.378008.peg.3755 or 6666666.378008.peg.2887 or 6666666.378008.peg.2008

15. dodecanoyl acyl carrier protein malonyl acyl carrier protein C acyltransferase decarboxylating, EC 2.3.1.179, 2.3.1.180, 2.3.1.41
   Dodecanoyl-ACP + Malonyl-acyl-carrierprotein- -> CO2 + 3-oxotetradecanoyl-acp + ACP  (cytosol_0)

16. 3R 3 Hydroxytetradecanoyl acyl carrier protein NADP plus oxidoreductase, EC 1.1.1.100, 2.3.1.85, 2.3.1.86
   NADP + HMA <-> NADPH + 3-oxotetradecanoyl-acp  (cytosol_0)
   Genes: 6666666.378008.peg.1614 or 6666666.378008.peg.3071 or 6666666.378008.peg.1195 or 6666666.378008.peg.2985 or 6666666.378008.peg.3363 or 6666666.378008.peg.2893 or 6666666.378008.peg.1614 or 6666666.378008.peg.3071 or 6666666.378008.peg.1195 or 6666666.378008.peg.2985 or 6666666.378008.peg.3363 or 6666666.378008.peg.2893 or 6666666.378008.peg.1614 or 6666666.378008.peg.3071 or 6666666.378008.peg.1195 or 6666666.378008.peg.2985 or 6666666.378008.peg.3363 or 6666666.378008.peg.2893 or 6666666.378008.peg.1614 or 6666666.378008.peg.3071 or 6666666.378008.peg.1195 or 6666666.378008.peg.2985 or 6666666.378008.peg.3363 or 6666666.378008.peg.2893 or 6666666.378008.peg.1614 or 6666666.378008.peg.3071 or 6666666.378008.peg.1195 or 6666666.378008.peg.2985 or 6666666.378008.peg.3363 or 6666666.378008.peg.2893 or 6666666.378008.peg.1614 or 6666666.378008.peg.3071 or 6666666.378008.peg.1195 or 6666666.378008.peg.2985 or 6666666.378008.peg.3363 or 6666666.378008.peg.2893

17. Tetradecanoyl acyl carrier protein malonyl acyl carrier protein C acyltransferase decarboxylating, EC 2.3.1.179, 2.3.1.180, 2.3.1.41
   Myristoyl-ACP + Malonyl-acyl-carrierprotein- -> CO2 + 3-oxohexadecanoyl-acp + ACP  (cytosol_0)
   Genes: 6666666.378008.peg.3318 or 6666666.378008.peg.957 or 6666666.378008.peg.4759 or 6666666.378008.peg.1198 or 6666666.378008.peg.957 or 6666666.378008.peg.4759 or 6666666.378008.peg.1198 or 6666666.378008.peg.957 or 6666666.378008.peg.4759 or 6666666.378008.peg.1198 or 6666666.378008.peg.3755 or 6666666.378008.peg.2887 or 6666666.378008.peg.3755 or 6666666.378008.peg.2887 or 6666666.378008.peg.2008

18. Octanoyl acyl carrier protein malonyl acyl carrier protein C acyltransferase decarboxylating, EC 2.3.1.179, 2.3.1.180, 2.3.1.41
   Octanoyl-ACP + Malonyl-acyl-carrierprotein- -> CO2 + 3-oxodecanoyl-acp + ACP  (cytosol_0)
   Genes: 6666666.378008.peg.957 or 6666666.378008.peg.4759 or 6666666.378008.peg.1198 or 6666666.378008.peg.957 or 6666666.378008.peg.4759 or 6666666.378008.peg.1198 or 6666666.378008.peg.3318 or 6666666.378008.peg.957 or 6666666.378008.peg.4759 or 6666666.378008.peg.1198 or 6666666.378008.peg.3755 or 6666666.378008.peg.2887 or 6666666.378008.peg.3755 or 6666666.378008.peg.2887 or 6666666.378008.peg.2008

19. 3oxoacyl-acp synthase (c18:0), EC 2.3.1.-, 2.3.1.179, 2.3.1.41
   hexadecanoyl-acp + Malonyl-acyl-carrierprotein- -> 3-Oxooctadecanoyl-acp + CO2 + ACP  (cytosol_0)

20. 3oxoacyl-acp reductase (c18:0), EC 1.1.1.100
   3-Oxooctadecanoyl-acp + NADPH <-> R-3-Hydroxyoctadecanoyl-acp + NADP  (cytosol_0)

21. 3hydroxyacyl-acp dehydratase (c18:0), EC 4.2.1.-
   R-3-Hydroxyoctadecanoyl-acp -> H2O + (2E)-Octadecenoyl-[acp]  (cytosol_0)

22. rxn07579, EC 1.3.1.-, 1.3.1.9
   NADH + H+ + (2E)-Octadecenoyl-[acp] -> NAD + Stearoyl-[acyl-carrier protein]  (cytosol_0)

23. rxn11700, EC 3.1.2.14
   H2O + Stearoyl-[acyl-carrier protein] -> ocdca + ACP  (cytosol_0)

24. Acetyl-CoA:carbon-dioxide ligase (ADP-forming), EC 6.4.1.2
   ATP + Acetyl-CoA + H2CO3 -> ADP + Phosphate + H+ + Malonyl-CoA  (cytosol_0)
   Genes: 6666666.378008.peg.2208

25. (3R)-3-Hydroxybutanoyl-[acyl-carrier-protein] hydro-lyase, EC 4.2.1.58
   (R)-3-Hydroxybutanoyl-[acyl-carrier protein] -> H2O + But-2-enoyl-[acyl-carrier protein]  (cytosol_0)

26. Butyryl acyl carrier protein malonyl CoA C acyltransferasedecarboxylating oxoacyl and enoyl reducing, EC 1.3.1.9, 2.3.1.86
   NADH + 2 H+ + But-2-enoyl-[acyl-carrier protein] -> NAD + Butyryl-ACP  (cytosol_0)
   Genes: 6666666.378008.peg.3316 or 6666666.378008.peg.557 or 6666666.378008.peg.1675 or 6666666.378008.peg.1473 or 6666666.378008.peg.3316 or 6666666.378008.peg.557 or 6666666.378008.peg.1675 or 6666666.378008.peg.1473

27. (3R)-3-Hydroxybutanoyl-[acyl-carrier-protein] hydro-lyase, EC 2.3.1.85, 2.3.1.86, 4.2.1.58
   D-3-Hydroxydodecanoyl-[acp] -> H2O + (2E)-Dodecenoyl-[acp]  (cytosol_0)

28. Dodecanoyl acyl carrier protein malonyl CoA C acyltransferasedecarboxylating oxoacyl and enoyl reducing, EC 1.3.1.9, 2.3.1.86
   NADH + 2 H+ + (2E)-Dodecenoyl-[acp] -> NAD + Dodecanoyl-ACP  (cytosol_0)
   Genes: 6666666.378008.peg.3316 or 6666666.378008.peg.557 or 6666666.378008.peg.1675 or 6666666.378008.peg.1473 or 6666666.378008.peg.3316 or 6666666.378008.peg.557 or 6666666.378008.peg.1675 or 6666666.378008.peg.1473

29. (3R)-3-Hydroxybutanoyl-[acyl-carrier-protein] hydro-lyase, EC 2.3.1.85, 2.3.1.86, 4.2.1.58
   (R)-3-Hydroxydecanoyl-[acyl-carrier protein] -> H2O + (2E)-Decenoyl-[acp]  (cytosol_0)

30. Decanoyl acyl carrier protein malonyl CoA C acyltransferasedecarboxylating oxoacyl and enoyl reducing, EC 1.3.1.9, 2.3.1.86
   NADH + 2 H+ + (2E)-Decenoyl-[acp] -> NAD + Decanoyl-ACP  (cytosol_0)
   Genes: 6666666.378008.peg.3316 or 6666666.378008.peg.557 or 6666666.378008.peg.1675 or 6666666.378008.peg.1473 or 6666666.378008.peg.3316 or 6666666.378008.peg.557 or 6666666.378008.peg.1675 or 6666666.378008.peg.1473

31. (3R)-3-Hydroxybutanoyl-[acyl-carrier-protein] hydro-lyase, EC 2.3.1.85, 2.3.1.86, 4.2.1.58
   (R)-3-Hydroxyoctanoyl-[acyl-carrier protein] -> H2O + (2E)-Octenoyl-[acp]  (cytosol_0)

32. Octanoyl acyl carrier protein malonyl CoA C acyltransferasedecarboxylating oxoacyl and enoyl reducing, EC 1.3.1.9, 2.3.1.86
   NADH + H+ + (2E)-Octenoyl-[acp] -> NAD + Octanoyl-ACP  (cytosol_0)
   Genes: 6666666.378008.peg.3316 or 6666666.378008.peg.557 or 6666666.378008.peg.1675 or 6666666.378008.peg.1473 or 6666666.378008.peg.3316 or 6666666.378008.peg.557 or 6666666.378008.peg.1675 or 6666666.378008.peg.1473

33. (3R)-3-Hydroxybutanoyl-[acyl-carrier-protein] hydro-lyase, EC 2.3.1.85, 2.3.1.86, 4.2.1.58
   D-3-Hydroxyhexanoyl-[acp] -> H2O + (2E)-Hexenoyl-[acp]  (cytosol_0)

34. Hexanoyl acyl carrier protein malonyl CoA C acyltransferasedecarboxylating oxoacyl and enoyl reducing, EC 1.3.1.9, 2.3.1.86
   NADH + H+ + (2E)-Hexenoyl-[acp] -> NAD + Hexanoyl-ACP  (cytosol_0)
   Genes: 6666666.378008.peg.3316 or 6666666.378008.peg.557 or 6666666.378008.peg.1675 or 6666666.378008.peg.1473 or 6666666.378008.peg.3316 or 6666666.378008.peg.557 or 6666666.378008.peg.1675 or 6666666.378008.peg.1473

35. (3R)-3-Hydroxypalmitoyl-[acyl-carrier-protein] hydro-lyase, EC 2.3.1.85, 2.3.1.86, 4.2.1.59
   HMA -> H2O + (2E)-Tetradecenoyl-[acp]  (cytosol_0)

36. Tetradecanoyl acyl carrier protein malonyl CoA C acyltransferasedecarboxylating oxoacyl and enoyl reducing, EC 1.3.1.9, 2.3.1.86
   NADH + 2 H+ + (2E)-Tetradecenoyl-[acp] -> NAD + Myristoyl-ACP  (cytosol_0)
   Genes: 6666666.378008.peg.3316 or 6666666.378008.peg.557 or 6666666.378008.peg.1675 or 6666666.378008.peg.1473 or 6666666.378008.peg.3316 or 6666666.378008.peg.557 or 6666666.378008.peg.1675 or 6666666.378008.peg.1473

37. (3R)-3-Hydroxypalmitoyl-[acyl-carrier-protein] hydro-lyase, EC 2.3.1.85, 2.3.1.86, 4.2.1.61
   R-3-hydroxypalmitoyl-acyl-carrierprotein- -> H2O + (2E)-Hexadecenoyl-[acp]  (cytosol_0)

38. Hexadecanoyl acyl carrier protein malonyl CoA C acyltransferasedecarboxylating oxoacyl and enoyl reducing, EC 1.3.1.9, 2.3.1.86
   NADH + H+ + (2E)-Hexadecenoyl-[acp] -> NAD + hexadecanoyl-acp  (cytosol_0)
   Genes: 6666666.378008.peg.3316 or 6666666.378008.peg.557 or 6666666.378008.peg.1675 or 6666666.378008.peg.1473 or 6666666.378008.peg.3316 or 6666666.378008.peg.557 or 6666666.378008.peg.1675 or 6666666.378008.peg.1473

Genes: 6666666.378008.peg.957, 6666666.378008.peg.4759, 6666666.378008.peg.1198, 6666666.378008.peg.3318, 6666666.378008.peg.3755, 6666666.378008.peg.2887, 6666666.378008.peg.2008, 6666666.378008.peg.3316, 6666666.378008.peg.557, 6666666.378008.peg.1675, 6666666.378008.peg.1473, 6666666.378008.peg.1192, 6666666.378008.peg.1614, 6666666.378008.peg.3071, 6666666.378008.peg.1195, 6666666.378008.peg.2985, 6666666.378008.peg.3363, 6666666.378008.peg.2893, 6666666.378008.peg.2208

Subsystem: Fatty acid biosynthesis